AGORA2 Enterococcus faecalis TX1342: Reactions with no subsystem
Organism: Enterococcus faecalis TX1342
11 reactions and 12 genes.

reaction | equation | compartment | EC | gene rule | PMID
ATP synthase (four protons for one ATP) | ADP [cytosol] + 4 H+ [extracellular space] + phosphate [cytosol] => ATP [cytosol] + H2O [cytosol] + 3 H+ [cytosol] | several | 3.6.3.14 | unknown genes and HMPREF9518_RS12150 and HMPREF9518_RS12155 and HMPREF9518_RS12145 and HMPREF9518_RS12160 and HMPREF9518_RS12165 and unknown genes | -
cytochrome oxidase bd (ubiquinol-8: 2 protons) | 2 H+ [cytosol] + 0.5 O2 [cytosol] + Ubiquinol-8 [cytosol] => H2O [cytosol] + 2 H+ [extracellular space] + Ubiquinone-8 [cytosol] | several | 1.10.3.14 | (HMPREF9518_RS05910 and HMPREF9518_RS05905) or unknown genes and HMPREF9518_RS05920 and unknown gene and HMPREF9518_RS05915) | -
frdo | Reduced ferredoxin + NADP+ => Oxidized ferredoxin + H+ + NADPH | cytosol | 1.18.1.2 | - | -
hydrogenase (ubiquinone-8: 2 protons) | Hydrogen [cytosol] + 2 H+ [cytosol] + Ubiquinone-8 [cytosol] => 2 H+ [extracellular space] + Ubiquinol-8 [cytosol] | several | 1.12.99.6 | unknown genes and HMPREF9518_RS05905 and unknown gene | -
NADH dehydrogenase (ubiquinone-8 ) | H+ + NADH + Ubiquinone-8 => NAD+ + Ubiquinol-8 | cytosol | 1.6.5.3 | HMPREF9518_RS05935 or HMPREF9518_RS05325 or HMPREF9518_RS10690 | -
cytochrome oxidase bd (menaquinol-8: 2 protons) | 2 H+ [cytosol] + Menaquinol 8 [cytosol] + 0.5 O2 [cytosol] => H2O [cytosol] + 2 H+ [extracellular space] + Menaquinone 8 [cytosol] | several | 1.10.3.12 | HMPREF9518_RS05905 or HMPREF9518_RS05910 | -
NADH dehydrogenase (menaquinone-8 & 0 protons) | H+ + Menaquinone 8 + NADH => Menaquinol 8 + NAD+ | cytosol | 1.6.5.3 | HMPREF9518_RS05935 or HMPREF9518_RS10690 or HMPREF9518_RS05325 | -
Trimethylamine N-oxide reductase (menaquinol 8) | H+ + Menaquinol 8 + Trimethylamine N-oxide => H2O + Menaquinone 8 + trimethylamine | cytosol | 1.6.6.9 | - | -
bio1 | 0.0079397 10-Formyltetrahydrofolate + 0.0079397 2-Demethylmenaquinone 8 + 0.0079397 5-Methyltetrahydrofolate + 0.0079397 acyl carrier protein + 0.0018061 Peptidoglycan polymer (n subunits) + 0.0079397 Adenosylcobalamin + 0.0018061 Anteisoheptadecanoyllipoteichoic acid (n=24), linked, unsubstituted + 0.0018061 Anteisoheptadecanoyllipoteichoic acid (n=24), linked, N-acetyl-D-glucosamine + 0.0018061 Anteisoheptadecanoyllipoteichoic acid (n=24), linked, D-alanine substituted + 0.0018061 Anteisoheptadecanoyllipoteichoic acid (n=24), linked, glucose substituted + 0.26756 L-alanine + 0.0079397 S-Adenosyl-L-methionine + 0.1934 L-arginine + 0.14833 L-asparagine + 0.14833 L-aspartate + 41.2914 ATP + 0.0079397 calcium(2+) + 0.0079397 Chloride + 0.0085871 cardiolipin (tetraoctadecanoyl, n-C18:0) + 0.0085871 cardiolipin (14-methyl-hexadecanoyl, anteiso-C17) + 0.0085871 cardiolipin (15-methyl-hexadecanoyl, iso-C17) + 0.0079397 CoA + 0.0079397 Co2+ + 0.026124 CTP + 0.0079397 Cu2+ + 0.056954 L-cysteine + 0.016798 dATP + 0.010079 dCTP + 0.010079 dGTP + DNA replication + 0.016798 dTTP + 0.0079397 FAD + 0.0079397 Fe2+ + 0.0079397 Fe3+ + 0.261 L-glutamine + 0.261 L-glutamate + 0.40933 Glycine + 0.0018061 glycerol teichoic acid (n=45), linked, unsubstituted + 0.0018061 glycerol teichoic acid (n=45), linked, D-ala substituted + 0.0018061 glycerol teichoic acid (n=45), linked, glucose substituted + 0.0079397 Reduced glutathione + 0.042403 GTP + 41.257 H+ + 0.081948 L-histidine + 0.0018061 Isoheptadecanoyllipoteichoic acid (n=24), linked, unsubstituted + 0.0018061 Isoheptadecanoyllipoteichoic acid (n=24), linked, N-acetyl-D-glucosamine + 0.0018061 Isoheptadecanoyllipoteichoic acid (n=24), linked, D-alanine substituted + 0.0018061 Isoheptadecanoyllipoteichoic acid (n=24), linked, glucose substituted + 0.27043 L-isoleucine + 0.0079397 potassium + 0.34746 L-leucine + 0.3237 L-lysine + 0.1135 L-methionine + 0.0079397 magnesium + 0.0079397 Mn2+ + 0.0079397 Menaquinone 8 + 0.0079397 NAD+ + 0.0079397 NADP+ + 0.0085871 phosphatidylethanolamine (dioctadecanoyl, n-C18:0) + 0.0085871 Phosphatidylethanolamine (14-methyl-hexadecanoyl, anteiso-C17) + 0.0085871 Phosphatidylethanolamine (15-methyl-hexadecanoyl, iso-C17) + 0.0085871 Phosphatidylglycerol (dioctadecanoyl, n-C18:0) + 0.0085871 Phosphatidylglycerol (14-methyl-hexadecanoyl, anteiso-C17) + 0.0085871 Phosphatidylglycerol (15-methyl-hexadecanoyl, iso-C17) + 0.17619 L-phenylalanine + 0.0079397 Protoheme + 0.16103 L-proline + Protein biosynthesis + 0.0079397 Putrescine + 0.0079397 Pyridoxal 5-phosphate + 0.0079397 Ubiquinone-8 + 0.0079397 Riboflavin + RNA transcription + 0.21675 L-serine + 0.0079397 Siroheme + 0.0079397 sulfate + 0.0079397 Spermidine + 0.0018061 Stearoyllipoteichoic acid (n=24), linked, unsubstituted + 0.0018061 Stearoyllipoteichoic acid (n=24), linked, N-acetyl-D-glucosamine + 0.0018061 Stearoyllipoteichoic acid (n=24), linked, D-alanine substituted + 0.0018061 Stearoyllipoteichoic acid (n=24), linked, glucose substituted + 0.0018061 minor teichoic acid (acetylgalactosamine glucose phosphate, n=30) + 0.0079397 5,6,7,8-Tetrahydrofolate + 0.0079397 Thiamine diphosphate + 0.18684 L-threonine + 0.054496 L-tryptophan + 0.11104 L-tyrosine + 0.0018061 Undecaprenyl diphosphate + 0.028225 UTP + 0.30772 L-valine + 0.0079397 Zinc => 0.0072242 Peptidoglycan polymer (n-1 subunits) + 41.257 ADP + 0.0079397 apoprotein + Produced biomass + 0.0079397 Cobinamide + 0.0079397 5,6-Dimethylbenzimidazole + 45.354 H2O + 41.2491 phosphate + 0.1849 Diphosphate | cytosol | - | - | -
NADH dehydrogenase (demethylmenaquinone-8 & 0 protons) | 2-Demethylmenaquinone 8 + H+ + NADH => 2-Demethylmenaquinol 8 + NAD+ | cytosol | 1.6.5.3 | HMPREF9518_RS05325 or HMPREF9518_RS10690 or HMPREF9518_RS05935 | -
Trimethylamine N-oxide reductase (demethylmenaquinol 8) | 2-Demethylmenaquinol 8 + H+ + Trimethylamine N-oxide => 2-Demethylmenaquinone 8 + H2O + trimethylamine | cytosol | 1.6.6.9 | - | -

Genes: HMPREF9518_RS12150, HMPREF9518_RS12155, HMPREF9518_RS12145, HMPREF9518_RS12160, HMPREF9518_RS12165, HMPREF9518_RS05910, HMPREF9518_RS05905, HMPREF9518_RS05920, HMPREF9518_RS05915, HMPREF9518_RS05935, HMPREF9518_RS10690, HMPREF9518_RS05325